One subsystem of AGORA2 Acinetobacter baumannii W7282, a genome-scale metabolic model of Acinetobacter baumannii W7282, version 2.01: 34 reactions and 19 genes.

- Ethanolamine → Acetaldehyde + Ammonium in the cytosol. Ethanolamine ammonia-lyase (EC 4.3.1.7), encoded by W7282_RS0107835 or W7282_RS0107840. Rhea 15316; KEGG R00749; MetaNetX MNXR97968.
- Acetyl-CoA + D-Glucosamine 1-phosphate → N-Acetyl-D-glucosamine 1-phosphate + CoA + H+ in the cytosol. glucosamine-1-phosphate N-acetyltransferase (EC 2.3.1.157), encoded by 981329.3.360_5_4.peg. MetaNetX MNXR2417.
- ATP + Ammonium + Undecaprenyl-diphospho-N-acetylmuramoyl-(N-acetylglucosamine)-L-alanyl-D-glutamyl-L-lysyl-D-alanyl-D-alanine → ADP + H+ + phosphate + Undecaprenyl-diphospho-N-acetylmuramoyl-(N-acetylglucosamine)-L-alanyl-D-glutaminyl-L-lysyl-D-alanyl-D-alanine in the cytosol. glutamine synthetase (uaaAgld) (EC 6.3.1.2), encoded by W7282_RS0115145. MetaNetX MNXR83019.
- 3-hydroxyadipyl-CoA + NAD+ → 2 H+ + NADH + 3-Oxoadipyl-CoA in the cytosol. 3-hydroxybutyryl-CoA dehydrogenase (EC 1.1.1.157), no gene assigned.
- Glycerol 3-phosphate + fa6coa,Iso-C16:0 CoA Isohexadecanoyl-CoA ⇌ 1-hexadecanoyl-sn-glycerol 3-phosphate + CoA in the cytosol. Hexadecanoyl(palmitoyl)-glycerol-3-phosphate O-acyltransferase, encoded by W7282_RS0100840. MetaNetX MNXR80496.
- D-Glucosamine 1-phosphate ⇌ D-Glucosamine 6-phosphate in the cytosol. phosphoglucosamine mutase (EC 5.4.2.10), encoded by 981329.3.283_3.peg. MetaNetX MNXR4183.
- Prenol-45n teichoic acid + 45 UDPglucose ⇌ 45 H+ + Prenol-45n teichoic acid-glucose substituted + 45 UDP in the cytosol. Polyglycerol-phosphate alpha-glucosyltransferase, encoded by W7282_RS0112100 or W7282_RS0106995. MetaNetX MNXR80491.
- Glycerol 3-phosphate + Stearoyl-CoA (n-C18:0CoA) → 1-octadecanoyl-sn-glycerol 3-phosphate + CoA in the cytosol. Stearoyl-glycerol-3-phosphate O-acyltransferase, encoded by W7282_RS0100840. MetaNetX MNXR92341.
- Glycerol 3-phosphate + Tetradecanoyl-CoA (n-C14:0CoA) ⇌ 1-tetradecanoyl-sn-glycerol 3-phosphate + CoA in the cytosol. Tetradecanoyl-CoA(myristoyl)-glycerol-3-phosphate O-acyltransferase, encoded by W7282_RS0100840. MetaNetX MNXR28660.
- dTDP-4-dehydro-6-deoxy-alpha-D-glucose(2-) → dTDP-4-dehydro-6-deoxy-L-mannose(2-) in the cytosol. DTDP-4-Dehydrorhamnose 3, 5-Epimerase (EC 5.1.3.13), no gene assigned. MetaNetX MNXR74752.
- Myristoyllipoteichoic acid (n=24), linked, unsubstituted + 24 UDPglucose ⇌ 24 H+ + Myristoyllipoteichoic acid (n=24), linked, glucose substituted + 24 UDP in the cytosol. Myristoyl-lipoteichoic acid synthesis n=24 linked glucose substituted, encoded by W7282_RS0106995 or W7282_RS0112100. MetaNetX MNXR80535.
- Palmitoyllipoteichoic acid (n=24), linked, unsubstituted + 24 UDPglucose ⇌ 24 H+ + Palmitoyllipoteichoic acid (n=24), linked, glucose substituted + 24 UDP in the cytosol. Palmitoyl-lipoteichoic acid synthesis n=24 linked glucose substituted, encoded by W7282_RS0112100 or W7282_RS0106995. MetaNetX MNXR80534.
- Stearoyllipoteichoic acid (n=24), linked, unsubstituted + 24 UDPglucose ⇌ 24 H+ + Stearoyllipoteichoic acid (n=24), linked, glucose substituted + 24 UDP in the cytosol. Stearoyl-lipoteichoic acsd synthesis n=24 linked glucose substituted, encoded by W7282_RS0112100 or W7282_RS0106995. MetaNetX MNXR80536.
- Anteisopentadecanoyllipoteichoic acid (n=24), linked, unsubstituted + 24 UDPglucose ⇌ Anteisopentadecanoyllipoteichoic acid (n=24), linked, glucose substituted + 24 H+ + 24 UDP in the cytosol. Anteisopentadecanoyl-lipoteichoic acid synthesis n=24 linked glucose substituted, encoded by W7282_RS0106995 or W7282_RS0112100. MetaNetX MNXR80541.
- Anteisoheptadecanoyllipoteichoic acid (n=24), linked, unsubstituted + 24 UDPglucose ⇌ Anteisoheptadecanoyllipoteichoic acid (n=24), linked, glucose substituted + 24 H+ + 24 UDP in the cytosol. Anteisoheptadecanoyl-lipoteichoic acid synthesis n=24 linked glucose substituted, encoded by W7282_RS0106995 or W7282_RS0112100. MetaNetX MNXR80538.
- Isotetradecanoyllipoteichoic acid (n=24), linked, unsubstituted + 24 UDPglucose ⇌ 24 H+ + Isotetradecanoyllipoteichoic acid (n=24), linked, glucose substituted + 24 UDP in the cytosol. Isotetradecanoyl-lipoteichoic acid synthesis n=24 linked glucose substituted, encoded by W7282_RS0106995 or W7282_RS0112100. MetaNetX MNXR80539.
- Isopentadecanoyllipoteichoic acid (n=24), linked, unsubstituted + 24 UDPglucose ⇌ 24 H+ + Isopentadecanoyllipoteichoic acid (n=24), linked, glucose substituted + 24 UDP in the cytosol. Isopentadecanoyl-lipoteichoic acid synthesis n=24 linked glucose substituted, encoded by W7282_RS0112100 or W7282_RS0106995. MetaNetX MNXR80540.
- Isohexadecanoyllipoteichoic acid (n=24), linked, unsubstituted + 24 UDPglucose ⇌ 24 H+ + Isohexadecanoyllipoteichoic acid (n=24), linked, glucose substituted + 24 UDP in the cytosol. Isohexadecanoyl-lipoteichoic acid synthesis n=24 linked glucose substituted, encoded by W7282_RS0106995 or W7282_RS0112100. MetaNetX MNXR80542.
- Isoheptadecanoyllipoteichoic acid (n=24), linked, unsubstituted + 24 UDPglucose ⇌ 24 H+ + Isoheptadecanoyllipoteichoic acid (n=24), linked, glucose substituted + 24 UDP in the cytosol. Isoheptadecanoyl-lipoteichoic acid synthesis n=24 linked glucose substituted, encoded by W7282_RS0112100 or W7282_RS0106995. MetaNetX MNXR80537.
- H+ + NADPH + UDP-N-acetyl-3-O-(1-carboxyvinyl)-D-glucosamine → NADP+ + UDP-N-acetylmuramate in the cytosol. UDP-N-acetylenolpyruvoylglucosamine reductase (EC 1.1.1.158), encoded by W7282_RS0112265. MetaNetX MNXR55988.
- L-alanine + ATP + UDP-N-acetylmuramate → ADP + H+ + phosphate + UDP-N-acetylmuramoyl-L-alanine in the cytosol. UDP-N-acetylmuramoyl-L-alanine synthetase (EC 6.3.2.8), encoded by W7282_RS0101545. MetaNetX MNXR55986.
- ATP + D-Glutamate + UDP-N-acetylmuramoyl-L-alanine → ADP + H+ + phosphate + UDP-N-acetylmuramoyl-L-alanyl-D-glutamate in the cytosol. UDP-N-acetylmuramoyl-L-alanyl-D-glutamate synthetase (EC 6.3.2.9), encoded by W7282_RS0110145. MetaNetX MNXR5205.
- meso-2,6-Diaminoheptanedioate + ATP + UDP-N-acetylmuramoyl-L-alanyl-D-glutamate → ADP + H+ + phosphate + UDP-N-acetylmuramoyl-L-alanyl-D-gamma-glutamyl-meso-2,6-diaminopimelate in the cytosol. UDP-N-acetylmuramoyl-L-alanyl-D-glutamyl-meso-2,6-diaminopimelate synthetase (EC 6.3.2.13), encoded by W7282_RS0100295. MetaNetX MNXR5186.
- D-Alanyl-D-alanine + ATP + UDP-N-acetylmuramoyl-L-alanyl-D-gamma-glutamyl-meso-2,6-diaminopimelate → ADP + H+ + phosphate + UDP-N-acetylmuramoyl-L-alanyl-D-glutamyl-meso-2,6-diaminopimeloyl-D-alanyl-D-alanine in the cytosol. UDP-N-acetylmuramoyl-L-alanyl-D-glutamyl-meso-2,6-diaminopimeloyl-D-alanyl-D-alanine synthetase (EC 6.3.2.15), no gene assigned. MetaNetX MNXR5251.
- Undecaprenyl phosphate + UDP-N-acetylmuramoyl-L-alanyl-D-glutamyl-meso-2,6-diaminopimeloyl-D-alanyl-D-alanine → Undecaprenyl-diphospho-N-acetylmuramoyl-L-alanyl-D-glutamyl-meso-2,6-diaminopimeloyl-D-alanyl-D-alanine + UMP in the cytosol. phospho-N-acetylmuramoyl-pentapeptide-transferase (meso-2,6-diaminopimelate) (EC 2.7.8.13), encoded by W7282_RS0100305. MetaNetX MNXR4101.
- UDP-N-acetyl-alpha-D-glucosamine(2-) + Undecaprenyl-diphospho-N-acetylmuramoyl-L-alanyl-D-glutamyl-meso-2,6-diaminopimeloyl-D-alanyl-D-alanine → H+ + Undecaprenyl-diphospho-N-acetylmuramoyl-(N-acetylglucosamine)-L-ala-D-glu-meso-2,6-diaminopimeloyl-D-ala-D-ala + UDP in the cytosol. UDP-N-acetylglucosamine-N-acetylmuramyl-(pentapeptide)pyrophosphoryl-undecaprenol N-acetylglucosamine transferase (EC 2.4.1.227), encoded by W7282_RS0101550. MetaNetX MNXR55985.
- ATP + Ammonium + Undecaprenyl-diphospho-N-acetylmuramoyl-(N-acetylglucosamine)-L-ala-D-glu-meso-2,6-diaminopimeloyl-D-ala-D-ala → ADP + H+ + phosphate + Undecaprenyl-diphospho-N-acetylmuramoyl-(N-acetylglucosamine)-L-alanyl-D-glutaminyl-meso-2,6-diaminopimeloyl-D-alanyl-D-alanine in the cytosol. glutamine synthetase (uaagmda) (EC 6.3.1.2), encoded by W7282_RS0115145. MetaNetX MNXR83021.
- Peptidoglycan polymer (n-1 subunits) + H+ + Undecaprenyl-diphospho-N-acetylmuramoyl-(N-acetylglucosamine)-L-ala-D-glu-meso-2,6-diaminopimeloyl-D-ala-D-ala → Peptidoglycan polymer (n subunits) + CO2 + Undecaprenyl diphosphate in the cytosol. Peptidoglycan subunit synthesis, encoded by W7282_RS0100320 or W7282_RS0116695. MetaNetX MNXR67415.
- H2O + Undecaprenyl diphosphate → H+ + phosphate + Undecaprenyl phosphate in the cytosol. undecaprenyl-diphosphatase (EC 3.6.1.27), encoded by W7282_RS0111110. MetaNetX MNXR55989.
- UDP-N-acetylmuramoyl-L-alanyl-gamma-D-glutamyl-L-lysyl-D-alanyl-D-alanine + Undecaprenyl phosphate → Undecaprenyl-diphospho-N-acetylmuramoyl-L-alanyl-gamma-D-glutamyl-L-lysyl-D-alanyl-D-alanine + UMP in the cytosol. phospho-N-acetylmuramoyl-pentapeptide-transferase (gamma-glutamate) (EC 2.7.8.13), encoded by W7282_RS0100305. MetaNetX MNXR55822.
- Undecaprenyl-diphospho-N-acetylmuramoyl-L-alanyl-gamma-D-glutamyl-L-lysyl-D-alanyl-D-alanine + UDP-N-acetyl-alpha-D-glucosamine(2-) → H+ + Undecaprenyl-diphospho-N-acetylmuramoyl-(N-acetylglucosamine)-L-alanyl-gamma-D-glutamyl-L-lysyl-D-alanyl-D-alanine + UDP in the cytosol. UDP-N-acetylglucosamine-N-acetylmuramyl-(pentapeptide)pyrophosphoryl-undecaprenol N-acetylglucosamine transferase (EC 2.4.1.227), encoded by W7282_RS0101550. MetaNetX MNXR55984.
- ATP + Ammonium + Undecaprenyl-diphospho-N-acetylmuramoyl-(N-acetylglucosamine)-L-alanyl-gamma-D-glutamyl-L-lysyl-D-alanyl-D-alanine → ADP + H+ + phosphate + Undecaprenyl-diphospho-N-acetylmuramoyl-(N-acetylglucosamine)-L-alanyl-D-isoglutaminyl-L-lysyl-D-alanyl-D-alanine in the cytosol. glutamine synthetase (uaaGgla) (EC 6.3.1.2), encoded by W7282_RS0115145. MetaNetX MNXR83020.
- Farnesyl diphosphate + 8 Isopentenyl diphosphate → 8 Diphosphate + Undecaprenyl diphosphate in the cytosol. Undecaprenyl diphosphate synthase (EC 2.5.1.31), encoded by W7282_RS0117955. MetaNetX MNXR55990.
- 2-Octaprenyl-6-methoxy-1,4-benzoquinone + S-Adenosyl-L-methionine → 2-Octaprenyl-3-methyl-6-methoxy-1,4-benzoquinone + S-Adenosyl-L-homocysteine + H+ in the cytosol. URFGTT (EC 2.1.1.-), encoded by 981329.3.705_13.peg. MetaNetX MNXR56039.

Genes: W7282_RS0107835, W7282_RS0107840, 981329.3.360_5_4.peg, W7282_RS0115145, W7282_RS0100840, W7282_RS0100305, W7282_RS0100320, W7282_RS0116695, 981329.3.283_3.peg, W7282_RS0112100, W7282_RS0106995, W7282_RS0100295, W7282_RS0101550, W7282_RS0110145, W7282_RS0101545, W7282_RS0112265, W7282_RS0111110, W7282_RS0117955, 981329.3.705_13.peg

Subsystem: Cell wall biosynthesis